SRR9220104.asm1 (Gibbons-Lab/2021_microbiome_course_data): Metabolite Repair
Organism: an organism or community that the file does not name
8 reactions and 2 genes.
The model file names no subsystems; reactions are grouped by the subsystem or pathway that their identifiers have in BiGG, VMH, KEGG or MetaCyc, so a group may be only a fragment of its pathway.

1. NADH hydratase
   H2O + NADH → (R)-NADHX  (cytosol)
   Genes: k141_442_76 (can also be spontaneous)

2. NADHX epimerase
   Adenosine 5'-(3-{5-[(2S)-5-carbamoyl-2-hydroxy-3,4-dihydropyridin-1-yl]-5-deoxy-?-D-ribofuranosyl} dihydrogen diphosphate) ⇌ (R)-NADHX  (cytosol)
   Genes: k141_751_122

3. NADH hydratase
   H2O + NADH → Adenosine 5'-(3-{5-[(2S)-5-carbamoyl-2-hydroxy-3,4-dihydropyridin-1-yl]-5-deoxy-?-D-ribofuranosyl} dihydrogen diphosphate)  (cytosol)
   Genes: k141_442_76 (can also be spontaneous)

4. NADHX dehydratase
   ADP + Adenosine 5'-(3-{5-[(2S)-5-carbamoyl-2-hydroxy-3,4-dihydropyridin-1-yl]-5-deoxy-?-D-ribofuranosyl} dihydrogen diphosphate) → AMP + H+ + NADH + Phosphate  (cytosol)
   Genes: k141_751_122

5. NADPH hydratase
   H2O + NADPH → (R)-NADPHX  (cytosol)
   Genes: k141_442_76 (can also be spontaneous)

6. NADPHX epimerase
   (R)-NADPHX ⇌ (S)-NADPHX  (cytosol)
   Genes: k141_751_122

7. NADPHX dehydratase
   ADP + (S)-NADPHX → AMP + H+ + NADPH + Phosphate  (cytosol)
   Genes: k141_751_122

8. NADPH hydratase
   H2O + NADPH → (S)-NADPHX  (cytosol)
   Genes: k141_442_76 (can also be spontaneous)

Genes: k141_442_76, k141_751_122